Metabolic pathways - Candidatus Mycoplasma haematominutum
KEGG pathway mhb01100
Organism: Candidatus Mycoplasma haematominutum (Prokaryotes > Bacteria > Mycoplasmatota > Mycoplasma)
Genes are placed on KEGG's reference pathway by orthology. The organism may not use every step.
Class: Pathway map

Glycolysis, core module involving three-carbon compounds (module M00002, complete in this genome):
Step 1: Glycerone phosphate <=> D-Glyceraldehyde 3-phosphate. D-Glyceraldehyde 3-phosphate <=> Glycerone phosphate (R01015, EC 5.3.1.1). Catalysed by triosephosphate isomerase (TIM): tpiA (MHM_00380).
Step 2: D-Glyceraldehyde 3-phosphate <=> 3-Phospho-D-glyceroyl phosphate. D-Glyceraldehyde 3-phosphate + Orthophosphate + NAD+ <=> 3-Phospho-D-glyceroyl phosphate + NADH + H+ (R01061, EC 1.2.1.12). Catalysed by glyceraldehyde 3-phosphate dehydrogenase (phosphorylating): gapA (MHM_05100).
Step 3: 3-Phospho-D-glyceroyl phosphate <=> 3-Phospho-D-glycerate. ATP + 3-Phospho-D-glycerate <=> ADP + 3-Phospho-D-glyceroyl phosphate (R01512, EC 2.7.2.3). Catalysed by phosphoglycerate kinase: pgk (MHM_05090).
Step 4: 3-Phospho-D-glycerate <=> 2-Phospho-D-glycerate. 2-Phospho-D-glycerate <=> 3-Phospho-D-glycerate (R01518, EC 5.4.2.12). Catalysed by 2,3-bisphosphoglycerate-independent phosphoglycerate mutase: gpmI (MHM_00390).
Step 5: 2-Phospho-D-glycerate <=> Phosphoenolpyruvate. 2-Phospho-D-glycerate <=> Phosphoenolpyruvate + H2O (R00658, EC 4.2.1.11). Catalysed by enolase 1/2/3: eno (MHM_03930).
Step 6: Phosphoenolpyruvate <=> Pyruvate. ATP + Pyruvate <=> ADP + Phosphoenolpyruvate (R00200, EC 2.7.1.40). Catalysed by pyruvate kinase: pykF (MHM_03910).

Glycolysis (Embden-Meyerhof pathway), glucose => pyruvate (module M00001, partly present):
Step 1: alpha-D-Glucose <=> alpha-D-Glucose 6-phosphate. Reaction R01786 or R02189 or R09085. No gene is listed for this step.
Step 2: alpha-D-Glucose 6-phosphate <=> D-Fructose 6-phosphate (R13199, EC 5.3.1.9). Catalysed by glucose-6-phosphate isomerase: pgi (MHM_00100).
Step 3: D-Fructose 6-phosphate <=> D-Fructose 1,6-bisphosphate. ATP + D-Fructose 6-phosphate <=> ADP + D-Fructose 1,6-bisphosphate (R00756, EC 2.7.1.11). Catalysed by 6-phosphofructokinase 1: pfkA (MHM_03920).
Step 4: D-Fructose 1,6-bisphosphate <=> Glycerone phosphate + D-Glyceraldehyde 3-phosphate (R01068, EC 4.1.2.13). Catalysed by fructose-bisphosphate aldolase, class II: fba (MHM_02450).
Step 5: Glycerone phosphate <=> D-Glyceraldehyde 3-phosphate. Reaction R01015 (tpiA), as in step 1 of module M00002.
Step 6: D-Glyceraldehyde 3-phosphate <=> 3-Phospho-D-glyceroyl phosphate. Reaction R01061 (gapA), as in step 2 of module M00002.
Step 7: 3-Phospho-D-glyceroyl phosphate <=> 3-Phospho-D-glycerate. Reaction R01512 (pgk), as in step 3 of module M00002.
Step 8: 3-Phospho-D-glycerate <=> 2-Phospho-D-glycerate. Reaction R01518 (gpmI), as in step 4 of module M00002.
Step 9: 2-Phospho-D-glycerate <=> Phosphoenolpyruvate. Reaction R00658 (eno), as in step 5 of module M00002.
Step 10: Phosphoenolpyruvate <=> Pyruvate. Reaction R00200 (pykF), as in step 6 of module M00002.

Deoxyribonucleotide biosynthesis, ADP/GDP/CDP/UDP => dATP/dGTP/dCTP/dUTP (module M00053, partly present):
Step 1: ADP <=> dADP. dADP + Thioredoxin disulfide + H2O <=> Thioredoxin + ADP (R02017, EC 1.17.4.1). Catalysed by ribonucleoside-diphosphate reductase alpha chain: nrdE (MHM_01670); ribonucleoside-diphosphate reductase beta chain: nrdF (MHM_01650).
Step 2: dADP <=> dATP. Reaction R01137. No gene is listed for this step.
Step 3: New starting compound: GDP <=> dGDP. dGDP + Thioredoxin disulfide + H2O <=> GDP + Thioredoxin (R02019, EC 1.17.4.1). Catalysed by ribonucleoside-diphosphate reductase alpha chain: nrdE; ribonucleoside-diphosphate reductase beta chain: nrdF.
Step 4: dGDP <=> dGTP. Reaction R01857. No gene is listed for this step.
Step 5: New starting compound: CDP <=> dCDP. dCDP + Thioredoxin disulfide + H2O <=> Thioredoxin + CDP (R02024, EC 1.17.4.1). Catalysed by ribonucleoside-diphosphate reductase alpha chain: nrdE; ribonucleoside-diphosphate reductase beta chain: nrdF.
Step 6: dCDP <=> dCTP. Reaction R02326. No gene is listed for this step.
Step 7: New starting compound: UDP <=> dUDP. dUDP + Thioredoxin disulfide + H2O <=> Thioredoxin + UDP (R02018, EC 1.17.4.1). Catalysed by ribonucleoside-diphosphate reductase alpha chain: nrdE; ribonucleoside-diphosphate reductase beta chain: nrdF.
Step 8: dUDP <=> dUTP. Reaction R02331. No gene is listed for this step.

Adenine ribonucleotide biosynthesis, IMP => ADP,ATP (module M00049, partly present):
Step 1: IMP <=> N6-(1,2-Dicarboxyethyl)-AMP. GTP + IMP + L-Aspartate <=> GDP + Orthophosphate + N6-(1,2-Dicarboxyethyl)-AMP (R01135, EC 6.3.4.4). Catalysed by adenylosuccinate synthase: purA (MHM_00670).
Step 2: N6-(1,2-Dicarboxyethyl)-AMP <=> AMP. N6-(1,2-Dicarboxyethyl)-AMP <=> Fumarate + AMP (R01083, EC 4.3.2.2). Catalysed by adenylosuccinate lyase: purB (MHM_03980).
Step 3: AMP <=> ADP. ATP + AMP <=> 2 ADP (R00127, EC 2.7.4.3). Catalysed by adenylate kinase: adk (MHM_02150).
Step 4: ADP <=> ATP. Reaction R00331. No gene is listed for this step.

Guanine ribonucleotide biosynthesis, IMP => GDP,GTP (module M00050, partly present):
Step 1: IMP <=> Xanthosine 5'-phosphate. Reaction R01130. No gene is listed for this step.
Step 2: Xanthosine 5'-phosphate <=> GMP. ATP + Xanthosine 5'-phosphate + Ammonia <=> AMP + Diphosphate + GMP (R01230, EC 6.3.5.2). Catalysed by GMP synthase (glutamine-hydrolysing): guaA (MHM_02480). Alternatively: ATP + Xanthosine 5'-phosphate + L-Glutamine + H2O <=> AMP + Diphosphate + GMP + L-Glutamate (R01231, EC 6.3.5.2). Catalysed by GMP synthase (glutamine-hydrolysing): guaA.
Step 3: GMP <=> GDP. ATP + GMP <=> ADP + GDP (R00332, EC 2.7.4.8). Catalysed by guanylate kinase: gmk (MHM_01330).
Step 4: GDP <=> GTP. Reaction R00330. No gene is listed for this step.

Pyrimidine ribonucleotide biosynthesis, UMP => UDP/UTP,CDP/CTP (module M00052, partly present):
Step 1: UMP <=> UDP. ATP + UMP <=> ADP + UDP (R00158, EC 2.7.4.22). Catalysed by uridylate kinase: pyrH (MHM_02740).
Step 2: UDP <=> UTP. Reaction R00156. No gene is listed for this step.
Step 3: UTP <=> CTP. ATP + UTP + Ammonia <=> ADP + Orthophosphate + CTP (R00571, EC 6.3.4.2). Catalysed by CTP synthase: pyrG (MHM_01410). Alternatively: ATP + UTP + L-Glutamine + H2O <=> ADP + Orthophosphate + CTP + L-Glutamate (R00573, EC 6.3.4.2). Catalysed by CTP synthase: pyrG.
Step 4: CTP <=> CDP. Reaction R00570. No gene is listed for this step.

Further reactions:
- D-Erythrose 4-phosphate + Glycerone phosphate <=> Sedoheptulose 1,7-bisphosphate. Sedoheptulose 1,7-bisphosphate <=> Glycerone phosphate + D-Erythrose 4-phosphate (R01829, EC 4.1.2.13). Catalysed by fructose-bisphosphate aldolase, class II: fba.
- L-Methionine <=> S-Adenosyl-L-methionine. Orthophosphate + Diphosphate + S-Adenosyl-L-methionine <=> ATP + L-Methionine + H2O (R00177, EC 2.5.1.6). Catalysed by S-adenosylmethionine synthetase: metK (MHM_00490).
- 1-(5'-Phosphoribosyl)-5-amino-4-(N-succinocarboxamide)-imidazole <=> 1-(5'-Phosphoribosyl)-5-amino-4-imidazolecarboxamide. 1-(5'-Phosphoribosyl)-5-amino-4-(N-succinocarboxamide)-imidazole <=> Fumarate + 1-(5'-Phosphoribosyl)-5-amino-4-imidazolecarboxamide (R04559, EC 4.3.2.2). Catalysed by adenylosuccinate lyase: purB.
- alpha-D-Glucose 6-phosphate <=> beta-D-Glucose 6-phosphate (R02739, EC 5.3.1.9). Catalysed by glucose-6-phosphate isomerase: pgi.
- L-Glutamate <=> L-Glutamyl-tRNA(Glu). tRNA(Glu) + L-Glutamate + ATP <=> L-Glutamyl-tRNA(Glu) + Diphosphate + AMP (R05578, EC 6.1.1.17, 6.1.1.24). Catalysed by glutamyl-tRNA synthetase: gltX (MHM_01180).
- Guanosine <=> alpha-D-Ribose 1-phosphate. Guanosine + Orthophosphate <=> Guanine + alpha-D-Ribose 1-phosphate (R02147, EC 2.4.2.1). Catalysed by purine-nucleoside phosphorylase: deoD (MHM_00400).
- Nicotinate D-ribonucleotide <=> Deamino-NAD+. ATP + Nicotinate D-ribonucleotide <=> Diphosphate + Deamino-NAD+ (R03005, EC 2.7.7.18). Catalysed by nicotinate-nucleotide adenylyltransferase: nadD (MHM_01510).
- D-Mannose 6-phosphate <=> D-Mannose 1-phosphate (R01818, EC 5.4.2.8). Catalysed by phosphomannomutase: manB (MHM_00300).
- D-Glyceraldehyde 3-phosphate <=> 3-Phospho-D-glycerate. D-Glyceraldehyde 3-phosphate + NADP+ + H2O <=> 3-Phospho-D-glycerate + NADPH + H+ (R01058, EC 1.2.1.9). Catalysed by glyceraldehyde-3-phosphate dehydrogenase (NADP+): gapN (MHM_00200).
- Inosine <=> Hypoxanthine. Inosine + Orthophosphate <=> Hypoxanthine + alpha-D-Ribose 1-phosphate (R01863, EC 2.4.2.1). Catalysed by purine-nucleoside phosphorylase: deoD.
- dTMP <=> dTDP. ATP + dTMP <=> ADP + dTDP (R02094, EC 2.7.4.9). Catalysed by dTMP kinase: tmk (MHM_05040).
- Phosphatidate <=> CDP-diacylglycerol. CTP + Phosphatidate <=> Diphosphate + CDP-diacylglycerol (R01799, EC 2.7.7.41). Catalysed by phosphatidate cytidylyltransferase: cdsA (MHM_02720).
- D-Ribose 5-phosphate <=> 5-Phospho-alpha-D-ribose 1-diphosphate. ATP + D-Ribose 5-phosphate <=> AMP + 5-Phospho-alpha-D-ribose 1-diphosphate (R01049, EC 2.7.6.1). Catalysed by ribose-phosphate pyrophosphokinase: prs (MHM_00120).
- Pyruvate <=> (S)-Lactate. (S)-Lactate + NAD+ <=> Pyruvate + NADH + H+ (R00703, EC 1.1.1.27). Catalysed by L-lactate dehydrogenase: ldh (MHM_01150).
- Phosphoenolpyruvate <=> Pyruvate. Nucleoside triphosphate + Pyruvate <=> NDP + Phosphoenolpyruvate (R02320, EC 2.7.1.40). Catalysed by pyruvate kinase: pykF.
- GDP <=> GTP. GTP + Pyruvate <=> GDP + Phosphoenolpyruvate (R00430, EC 2.7.1.40). Catalysed by pyruvate kinase: pykF.
- Xanthosine <=> Xanthine. Xanthosine + Orthophosphate <=> Xanthine + alpha-D-Ribose 1-phosphate (R02297, EC 2.4.2.1). Catalysed by purine-nucleoside phosphorylase: deoD.
- Deoxyguanosine <=> Guanine. Deoxyguanosine + Orthophosphate <=> Guanine + 2-Deoxy-D-ribose 1-phosphate (R01969, EC 2.4.2.1). Catalysed by purine-nucleoside phosphorylase: deoD.
- Adenosine <=> Adenine. Adenosine + Orthophosphate <=> Adenine + alpha-D-Ribose 1-phosphate (R01561, EC 2.4.2.1). Catalysed by purine-nucleoside phosphorylase: deoD.
- dATP <=> dADP. dATP + Pyruvate <=> dADP + Phosphoenolpyruvate (R01138, EC 2.7.1.40). Catalysed by pyruvate kinase: pykF.
- dADP <=> dAMP. ATP + dAMP <=> ADP + dADP (R01547, EC 2.7.4.3). Catalysed by adenylate kinase: adk.
- Deoxyadenosine <=> Adenine. Deoxyadenosine + Orthophosphate <=> Adenine + 2-Deoxy-D-ribose 1-phosphate (R02557, EC 2.4.2.1). Catalysed by purine-nucleoside phosphorylase: deoD.
- Hypoxanthine <=> Deoxyinosine. Deoxyinosine + Orthophosphate <=> Hypoxanthine + 2-Deoxy-D-ribose 1-phosphate (R02748, EC 2.4.2.1). Catalysed by purine-nucleoside phosphorylase: deoD.
- D-Fructose 1-phosphate <=> Glycerone phosphate. D-Fructose 1-phosphate <=> Glycerone phosphate + D-Glyceraldehyde (R02568, EC 4.1.2.13). Catalysed by fructose-bisphosphate aldolase, class II: fba.
- alpha-D-Glucose 6-phosphate <=> alpha-D-Glucose. Protein N(pi)-phospho-L-histidine + D-Glucose <=> Protein histidine + alpha-D-Glucose 6-phosphate (R02738, EC 2.7.1.199). Catalysed by sugar PTS system EIIA component: crr (MHM_00080); glucose PTS system EIICB or EIICBA component: ptsG (MHM_05260).
- dUDP <=> dUMP. ATP + dUMP <=> ADP + dUDP (R02098, EC 2.7.4.9). Catalysed by dTMP kinase: tmk.
- UMP <=> Uracil. UMP + Diphosphate <=> Uracil + 5-Phospho-alpha-D-ribose 1-diphosphate (R00966, EC 2.4.2.9). Catalysed by uracil phosphoribosyltransferase: upp (MHM_05370).
- Thiamin diphosphate <=> Thiamin triphosphate. Thiamin diphosphate + ADP <=> Thiamin triphosphate + AMP (R11319, EC 2.7.4.3). Catalysed by adenylate kinase: adk.
- Nicotinate D-ribonucleotide <=> Nicotinate. Nicotinate D-ribonucleotide + Diphosphate + ADP + Orthophosphate <=> Nicotinate + 5-Phospho-alpha-D-ribose 1-diphosphate + ATP + H2O + H+ (R01724, EC 6.3.4.21). Catalysed by nicotinate phosphoribosyltransferase: pncB (MHM_01540).
- Nicotinate D-ribonucleoside <=> Nicotinate. Nicotinate D-ribonucleoside + Orthophosphate <=> Nicotinate + alpha-D-Ribose 1-phosphate + H+ (R02295, EC 2.4.2.1). Catalysed by purine-nucleoside phosphorylase: deoD.
- dGDP <=> dGTP. dGTP + Pyruvate <=> dGDP + Phosphoenolpyruvate (R01858, EC 2.7.1.40). Catalysed by pyruvate kinase: pykF.
- dGDP <=> dGMP. ATP + dGMP <=> ADP + dGDP (R02090, EC 2.7.4.8). Catalysed by guanylate kinase: gmk.
- Thymidine <=> dTMP. ATP + Thymidine <=> ADP + dTMP (R01567, EC 2.7.1.21). Catalysed by thymidine kinase: tdk (MHM_00330).
- D-Tagatose 6-phosphate <=> D-Tagatose 1,6-bisphosphate. D-Tagatose 6-phosphate + ATP <=> D-Tagatose 1,6-bisphosphate + ADP (R03236, EC 2.7.1.11). Catalysed by 6-phosphofructokinase 1: pfkA.
- D-Tagatose 6-phosphate <=> D-Tagatose 1,6-bisphosphate. CTP + D-Tagatose 6-phosphate <=> CDP + D-Tagatose 1,6-bisphosphate (R03237, EC 2.7.1.11). Catalysed by 6-phosphofructokinase 1: pfkA.
- D-Tagatose 6-phosphate <=> D-Tagatose 1,6-bisphosphate. UTP + D-Tagatose 6-phosphate <=> UDP + D-Tagatose 1,6-bisphosphate (R03238, EC 2.7.1.11). Catalysed by 6-phosphofructokinase 1: pfkA.
- D-Tagatose 6-phosphate <=> D-Tagatose 1,6-bisphosphate. ITP + D-Tagatose 6-phosphate <=> IDP + D-Tagatose 1,6-bisphosphate (R03239, EC 2.7.1.11). Catalysed by 6-phosphofructokinase 1: pfkA.
- 3'-Phosphoadenylyl sulfate <=> Adenylyl sulfate. 3'-Phosphoadenylyl sulfate + H2O <=> Adenylyl sulfate + Orthophosphate (R00508, EC 3.1.3.7). Catalysed by bifunctional oligoribonuclease and PAP phosphatase NrnA: MHM_00610, MHM_01360.
- sn-Glycerol 3-phosphate <=> Glycerol. ATP + Glycerol <=> ADP + sn-Glycerol 3-phosphate (R00847, EC 2.7.1.30). Catalysed by glycerol kinase: glpK (MHM_00650).
- CDP-diacylglycerol <=> Phosphatidylglycerophosphate. CDP-diacylglycerol + sn-Glycerol 3-phosphate <=> CMP + Phosphatidylglycerophosphate (R01801, EC 2.7.8.5). Catalysed by CDP-diacylglycerol---glycerol-3-phosphate 3-phosphatidyltransferase: psgA (MHM_02370).
- Cardiolipin <=> Phosphatidylglycerol. 2 Phosphatidylglycerol <=> Cardiolipin + Glycerol (R07390, EC 2.7.8.-). Catalysed by cardiolipin synthase A/B: cls (MHM_00110).
- D-Glucose 6-phosphate <=> D-Fructose 6-phosphate (R00771, EC 5.3.1.9). Catalysed by glucose-6-phosphate isomerase: pgi.
- Cys-Gly <=> Glycine + L-Cysteine. Cys-Gly + H2O <=> L-Cysteine + Glycine (R00899, EC 3.4.11.1). Catalysed by leucyl aminopeptidase: pepA (MHM_05000).
- R-S-Cysteinylglycine <=> S-Substituted L-cysteine. R-S-Cysteinylglycine + H2O <=> S-Substituted L-cysteine + Glycine (R04951, EC 3.4.11.1). Catalysed by leucyl aminopeptidase: pepA.
- Nicotinamide-beta-riboside <=> Nicotinamide. Nicotinamide-beta-riboside + Orthophosphate <=> Nicotinamide + alpha-D-Ribose 1-phosphate (R02294, EC 2.4.2.1). Catalysed by purine-nucleoside phosphorylase: deoD.
- Nicotinamide D-ribonucleotide <=> NAD+. ATP + Nicotinamide D-ribonucleotide <=> Diphosphate + NAD+ (R00137, EC 2.7.7.18). Catalysed by nicotinate-nucleotide adenylyltransferase: nadD.
- Deoxyuridine <=> dUMP. ATP + Deoxyuridine <=> ADP + dUMP (R02099, EC 2.7.1.21). Catalysed by thymidine kinase: tdk.
- Deoxyuridine <=> Uracil. Deoxyuridine + Orthophosphate <=> Uracil + 2-Deoxy-D-ribose 1-phosphate (R02484, EC 2.4.2.1). Catalysed by purine-nucleoside phosphorylase: deoD.
- beta-D-Fructose 6-phosphate <=> alpha-D-Glucose 6-phosphate. alpha-D-Glucose 6-phosphate <=> beta-D-Fructose 6-phosphate (R02740, EC 5.3.1.9). Catalysed by glucose-6-phosphate isomerase: pgi.
- 3-Mercaptolactate <=> Mercaptopyruvate. 3-Mercaptolactate + NAD+ <=> Mercaptopyruvate + NADH + H+ (R03104, EC 1.1.1.27). Catalysed by L-lactate dehydrogenase: ldh.
- 2',3'-Cyclic AMP <=> 3'-AMP. 2',3'-Cyclic AMP + H2O <=> 3'-AMP (R03537, EC 3.1.4.16). Catalysed by 2',3'-cyclic-nucleotide 2'-phosphodiesterase: ymdB (MHM_05300).
- 2',3'-Cyclic UMP <=> 3'-UMP. 2',3'-Cyclic UMP + H2O <=> 3'-UMP (R03538, EC 3.1.4.16). Catalysed by 2',3'-cyclic-nucleotide 2'-phosphodiesterase: ymdB.
- L-Selenocysteine <=> L-Alanine + Hydrogen selenide. L-Selenocysteine + Reduced acceptor <=> Hydrogen selenide + L-Alanine + Acceptor (R03599, EC 4.4.1.16). Catalysed by cysteine desulfurase / selenocysteine lyase: nifS (MHM_05110).
- Glutaminyl-tRNA <=> L-Glutamyl-tRNA(Gln). Glutaminyl-tRNA + L-Glutamate + Orthophosphate + ADP <=> L-Glutamyl-tRNA(Gln) + L-Glutamine + ATP + H2O (R03905, EC 6.3.5.7). Catalysed by aspartyl-tRNA(Asn)/glutamyl-tRNA(Gln) amidotransferase subunit A: gatA (MHM_02580); aspartyl-tRNA(Asn)/glutamyl-tRNA(Gln) amidotransferase subunit B: gatB (MHM_02570).
- L-Glutamyl-tRNA(Gln) <=> L-Glutamate. ATP + L-Glutamate + tRNA(Gln) <=> AMP + Diphosphate + L-Glutamyl-tRNA(Gln) (R03651, EC 6.1.1.24). Catalysed by nondiscriminating glutamyl-tRNA synthetase: gltX.
- 2',3'-Cyclic CMP <=> 3'-CMP. 2',3'-Cyclic CMP + H2O <=> 3'-CMP (R03929, EC 3.1.4.16). Catalysed by 2',3'-cyclic-nucleotide 2'-phosphodiesterase: ymdB.
- L-Selenomethionine <=> Selenomethionyl-tRNA(Met). ATP + L-Selenomethionine + tRNA(Met) <=> AMP + Diphosphate + Selenomethionyl-tRNA(Met) (R04773, EC 6.1.1.10). Catalysed by methionyl-tRNA synthetase: metG (MHM_05060).
- 2',3'-Cyclic GMP <=> Guanosine 3'-phosphate. 2',3'-Cyclic GMP + H2O <=> Guanosine 3'-phosphate (R05135, EC 3.1.4.16). Catalysed by 2',3'-cyclic-nucleotide 2'-phosphodiesterase: ymdB.

Other genes on the map:
- atpB (MHM_02850): ATP synthase, A chain [K02108]
- atpF (MHM_02840): hypothetical protein [K02109]
- atpE (MHM_03330): ATP synthase, C chain [K02110]
- atpA (MHM_02820): ATP synthase, alpha subunit [K02111; EC 7.1.2.2, 7.2.2.1]
- atpD (MHM_02790): ATP synthase, beta subunit [K02112; EC 7.1.2.2, 7.2.2.1]
- atpG (MHM_02810): ATP synthase, gamma subunit [K02115]

Modules complete in this genome:
- Glycolysis, core module involving three-carbon compounds (M00002)
- PRPP biosynthesis, ribose-5P => PRPP (M00005)
